Starch and sucrose metabolism - Shigella flexneri 2002017 (serotype Fxv)
KEGG pathway sfe00500
Organism: Shigella flexneri 2002017 (serotype Fxv) (Prokaryotes > Bacteria > Enterobacteria > Shigella)
Projected from a reference pathway through KEGG orthologs, so not all of it need apply to this organism.
Class: Metabolism > Carbohydrate metabolism

Glycogen biosynthesis, glucose-1P => glycogen/starch (module M00854, complete in this genome)
1. D-Glucose 1-phosphate => UDP-glucose. UTP + D-Glucose 1-phosphate <=> Diphosphate + UDP-glucose (R00289, EC 2.7.7.9). Catalysed by UTP--glucose-1-phosphate uridylyltransferase: galU (SFxv_1409), galF (SFxv_2341).
2. UDP-glucose => Amylose. Reaction R00292. No gene is listed for this step.
3. From the substrate of step 1: D-Glucose 1-phosphate => ADP-glucose. ATP + D-Glucose 1-phosphate <=> Diphosphate + ADP-glucose (R00948, EC 2.7.7.27). Catalysed by glucose-1-phosphate adenylyltransferase: glgC (SFxv_3770).
4. ADP-glucose => Amylose. ADP-glucose + Amylose <=> ADP + Amylose (R02421, EC 2.4.1.21). Catalysed by starch synthase: glgA (SFxv_3769).
5. Amylose <=> Starch (R02110, EC 2.4.1.18). Catalysed by 1,4-alpha-glucan branching enzyme: glgB (SFxv_3772).

Glycogen degradation, glycogen => glucose-6P (module M00855, complete in this genome)
1. Starch => D-Glucose 1-phosphate. Starch + Orthophosphate <=> Amylose + D-Glucose 1-phosphate (R02111, EC 2.4.1.1). Catalysed by glycogen phosphorylase: malP (SFxv_3756), glgP (SFxv_3768); 4-alpha-glucanotransferase: malQ (SFxv_3755); glycogen debranching enzyme: glgX (SFxv_3771).
2. D-Glucose 1-phosphate <=> D-Glucose 6-phosphate (R08639, EC 5.4.2.2). Catalysed by phosphoglucomutase: pgm (SFxv_0667).

Further reactions
  D-Glucose => D-Glucose 6-phosphate. ATP + D-Glucose <=> ADP + D-Glucose 6-phosphate (R00299, EC 2.7.1.2). Catalysed by glucokinase: glk (SFxv_2701).
  alpha,alpha-Trehalose => D-Glucose. alpha,alpha-Trehalose + H2O <=> 2 D-Glucose (R00010, EC 3.2.1.28). Catalysed by alpha,alpha-trehalase: treA (SFxv_1371), treF (SFxv_3869).
  beta-D-Glucose 1-phosphate <=> D-Glucose 6-phosphate (R11310, EC 5.4.2.6). Catalysed by beta-phosphoglucomutase: ycjU (SFxv_1498).
  D-Glucose 6-phosphate <=> D-Fructose 6-phosphate (R00771, EC 5.3.1.9). Catalysed by glucose-6-phosphate isomerase: pgi (SFxv_4557).
  alpha,alpha'-Trehalose 6-phosphate => D-Glucose + D-Glucose 6-phosphate. H2O + alpha,alpha'-Trehalose 6-phosphate <=> D-Glucose + D-Glucose 6-phosphate (R00837, EC 3.2.1.93). Catalysed by trehalose-6-phosphate hydrolase: treC (SFxv_4634).
  alpha,alpha'-Trehalose 6-phosphate => alpha,alpha-Trehalose. alpha,alpha'-Trehalose 6-phosphate + H2O <=> alpha,alpha-Trehalose + Orthophosphate (R02778, EC 3.1.3.12). Catalysed by trehalose 6-phosphate phosphatase: otsB (SFxv_2168).
  alpha,alpha-Trehalose => alpha,alpha'-Trehalose 6-phosphate. alpha,alpha-Trehalose + Protein N(pi)-phospho-L-histidine <=> alpha,alpha'-Trehalose 6-phosphate + Protein histidine (R02780, EC 2.7.1.201). Catalysed by sugar PTS system EIIA component: crr (SFxv_2721).
  Cellobiose => D-Glucose. Cellobiose + H2O <=> 2 D-Glucose (R00306, EC 3.2.1.21). Catalysed by beta-glucosidase: bglX (SFxv_2448).
  Cellobiose => 6-Phospho-beta-D-glucosyl-(1,4)-D-glucose. Protein N(pi)-phospho-L-histidine + Cellobiose <=> Protein histidine + 6-Phospho-beta-D-glucosyl-(1,4)-D-glucose (R11172, EC 2.7.1.205). Catalysed by cellobiose PTS system EIIA component: chbA (SFxv_1680); cellobiose PTS system EIIB component: chbB (SFxv_1678); cellobiose PTS system EIIC component: chbC (SFxv_1679).
  6-Phospho-beta-D-glucosyl-(1,4)-D-glucose => D-Glucose 6-phosphate + D-Glucose. 6-Phospho-beta-D-glucosyl-(1,4)-D-glucose + H2O <=> D-Glucose + D-Glucose 6-phosphate (R00839, EC 3.2.1.86). Catalysed by 6-phospho-beta-glucosidase: bglA (SFxv_3166), bglB (SFxv_4069).
  Cellodextrin => Cellobiose + D-Glucose. Cellodextrin + (n-2) H2O <=> (n-2) D-Glucose + Cellobiose (R02887, EC 3.2.1.21). Catalysed by beta-glucosidase: bglX.
  Starch <=> Dextrin + Maltose (R02112, EC 3.2.1.1). Catalysed by alpha-amylase: amyA (SFxv_2199), malS (SFxv_3939).
  Maltose => D-Glucose. Maltose + H2O <=> 2 D-Glucose (R00028, EC 3.2.1.20). Catalysed by alpha-glucosidase: malZ (SFxv_0380).
  Maltose => Maltose 6'-phosphate. Protein N(pi)-phospho-L-histidine + Maltose <=> Protein histidine + Maltose 6'-phosphate (R04111, EC 2.7.1.208). Catalysed by alpha-glucoside PTS system EIICB component: SFxv_4110; sugar PTS system EIIA component: crr; maltose/glucose PTS system EIICB component: malX (SFxv_1847).
  Maltose => D-Glucose + Amylose. Amylose + n D-Glucose <=> n Maltose (R05196, EC 2.4.1.25). Catalysed by 4-alpha-glucanotransferase: malQ.
  Maltodextrin => Maltose. Maltodextrin + H2O <=> Maltose (R11262, EC 3.2.1.1). Catalysed by alpha-amylase: amyA, malS.
  Sucrose => D-Glucose + D-Fructose. Sucrose + H2O <=> D-Fructose + D-Glucose (R00801, EC 3.2.1.20, 3.2.1.26). Catalysed by alpha-glucosidase: malZ; beta-fructofuranosidase: SFxv_2675.
  D-Fructose => D-Fructose 6-phosphate. ATP + D-Fructose <=> ADP + D-Fructose 6-phosphate (R00760, EC 2.7.1.4). Catalysed by fructokinase: mak (SFxv_0370).
  Sucrose 6-phosphate => D-Fructose + D-Glucose 6-phosphate. Sucrose 6-phosphate + H2O <=> D-Fructose + D-Glucose 6-phosphate (R03921, EC 3.2.1.26). Catalysed by beta-fructofuranosidase: SFxv_2675.
  beta-D-Glucoside => D-Glucose. beta-D-Glucoside + H2O <=> D-Glucose + ROH (R03527, EC 3.2.1.21). Catalysed by beta-glucosidase: bglX.

Modules complete in this genome
  Glycogen degradation, glycogen => glucose-6P (M00855)
  Glycogen biosynthesis, glucose-1P => glycogen/starch (M00854)
